# Cardiolipin Biosynthesis CL(22:5(7Z,10Z,13Z,16Z,19Z)/22:6(4Z,7Z,10Z,13Z,16Z,19Z)/18:0/20:5(5Z,8Z,11Z,14Z,17Z)) (SMP0287752)

Organism: Homo sapiens
Category: Metabolite Pathway / Metabolic

## Summary
Cardiolipin (CL) is an important component of the inner mitochondrial membrane where it constitutes about 20% of the total lipid composition. It is essential for the optimal function of numerous enzymes that are involved in mitochondrial energy metabolism (Wikipedia). Cardiolipin biosynthesis occurs mainly in the mitochondria, but there also exists an alternative synthesis route for CDP-diacylglycerol that takes place in the endoplasmic reticulum. This second route may supplement this pathway. All membrane-localized enzymes are coloured dark green in the image. First, dihydroxyacetone phosphate (or glycerone phosphate) from glycolysis is used by the cytosolic enzyme glycerol-3-phosphate dehydrogenase [NAD(+)] to synthesize sn-glycerol 3-phosphate. Second, the mitochondrial outer membrane enzyme glycerol-3-phosphate acyltransferase esterifies an acyl-group to the sn-1 position of sn-glycerol 3-phosphate to form 1-acyl-sn-glycerol 3-phosphate (lysophosphatidic acid or LPA). Third, the enzyme 1-acyl-sn-glycerol-3-phosphate acyltransferase converts LPA into phosphatidic acid (PA or 1,2-diacyl-sn-glycerol 3-phosphate) by esterifying an acyl-group to the sn-2 position of the glycerol backbone. PA is then transferred to the inner mitochondrial membrane to continue cardiolipin synthesis. Fourth, magnesium-dependent phosphatidate cytidylyltransferase catalyzes the conversion of PA into CDP-diacylglycerol. Fifth, CDP-diacylglycerol--glycerol-3-phosphate 3-phosphatidyltransferase synthesizes phosphatidylglycerophosphate (PGP). Sixth, phosphatidylglycerophosphatase and protein-tyrosine phosphatase dephosphorylates PGP to form phosphatidylglycerol (PG). Last, cardiolipin synthase catalyzes the synthesis of cardiolipin by transferring a phosphatidyl group from a second CDP-diacylglycerol to PG. It requires a divalent metal cation cofactor.

## Proteins
Glycerol-3-phosphate dehydrogenase [NAD(+)], cytoplasmic (GPD1, P21695); 1-Acyl-sn-glycerol-3-phosphate acyltransferase epsilon (AGPAT5, Q9NUQ2); Phosphatidate cytidylyltransferase 2 (CDS2, O95674); CDP-diacylglycerol--glycerol-3-phosphate 3-phosphatidyltransferase, mitochondrial (PGS1, Q32NB8); Phosphatidylglycerophosphatase and protein-tyrosine phosphatase 1 (PTPMT1, Q8WUK0); Cardiolipin synthase (CRLS1, Q9UJA2); Glycerol-3-phosphate acyltransferase

## Genes in the diagram
GPAM

## Metabolites
CDP-DG(18:0/20:5(5Z,8Z,11Z,14Z,17Z)); CDP-DG(22:5(7Z,10Z,13Z,16Z,19Z)/22:6(4Z,7Z,10Z,13Z,16Z,19Z)); Clupanodonoyl-CoA; Coenzyme A; Cytidine monophosphate; Cytidine triphosphate; Dihydroxyacetone phosphate; Docosahexaenoyl-CoA; Glycerol 3-phosphate; Hydrogen Ion; LysoPA(22:5(7Z,10Z,13Z,16Z,19Z)/0:0); NAD; NADH; PA(22:5(7Z,10Z,13Z,16Z,19Z)/22:6(4Z,7Z,10Z,13Z,16Z,19Z)); PG(16:0/16:0); PGP(22:5(7Z,10Z,13Z,16Z,19Z)/22:6(4Z,7Z,10Z,13Z,16Z,19Z)); Phosphate; Pyrophosphate; Water

## Reactions among these elements
1. Dihydroxyacetone phosphate + NADH => Glycerol 3-phosphate + NAD; catalyst: Glycerol-3-phosphate dehydrogenase [NAD(+)], cytoplasmic (GPD1)
2. Clupanodonoyl-CoA + Glycerol 3-phosphate => Coenzyme A + LysoPA(22:5(7Z,10Z,13Z,16Z,19Z)/0:0); catalyst: Glycerol-3-phosphate acyltransferase (GPAM)
3. LysoPA(22:5(7Z,10Z,13Z,16Z,19Z)/0:0) + Docosahexaenoyl-CoA => PA(22:5(7Z,10Z,13Z,16Z,19Z)/22:6(4Z,7Z,10Z,13Z,16Z,19Z)) + Coenzyme A; catalyst: 1-Acyl-sn-glycerol-3-phosphate acyltransferase epsilon (AGPAT5)
4. Cytidine triphosphate + PA(22:5(7Z,10Z,13Z,16Z,19Z)/22:6(4Z,7Z,10Z,13Z,16Z,19Z)) => Pyrophosphate + CDP-DG(22:5(7Z,10Z,13Z,16Z,19Z)/22:6(4Z,7Z,10Z,13Z,16Z,19Z)); catalyst: Phosphatidate cytidylyltransferase 2 (CDS2)
5. CDP-DG(22:5(7Z,10Z,13Z,16Z,19Z)/22:6(4Z,7Z,10Z,13Z,16Z,19Z)) + Glycerol 3-phosphate => PGP(22:5(7Z,10Z,13Z,16Z,19Z)/22:6(4Z,7Z,10Z,13Z,16Z,19Z)) + Cytidine monophosphate; catalyst: CDP-diacylglycerol--glycerol-3-phosphate 3-phosphatidyltransferase, mitochondrial (PGS1)

## References
PMID 16678169, PMID 21173190, PMID 22409430, PMID 18238778, PMID 24549054, PMID 7772607, PMID 14702039, PMID 17974005